Cardiolipin Biosynthesis CL(a-13:0/i-13:0/20:0/i-22:0) (SMP0433497, PW448146)

Organism: Mus musculus
Category: Metabolite Pathway / Metabolic
Propagated by homology from PW386504

Summary
Cardiolipin (CL) is an important component of the inner mitochondrial membrane where it constitutes about 20% of the total lipid composition. It is essential for the optimal function of numerous enzymes that are involved in mitochondrial energy metabolism (Wikipedia). Cardiolipin biosynthesis occurs mainly in the mitochondria, but there also exists an alternative synthesis route for CDP-diacylglycerol that takes place in the endoplasmic reticulum. This second route may supplement this pathway. All membrane-localized enzymes are coloured dark green in the image. First, dihydroxyacetone phosphate (or glycerone phosphate) from glycolysis is used by the cytosolic enzyme glycerol-3-phosphate dehydrogenase [NAD(+)] to synthesize sn-glycerol 3-phosphate. Second, the mitochondrial outer membrane enzyme glycerol-3-phosphate acyltransferase esterifies an acyl-group to the sn-1 position of sn-glycerol 3-phosphate to form 1-acyl-sn-glycerol 3-phosphate (lysophosphatidic acid or LPA). Third, the enzyme 1-acyl-sn-glycerol-3-phosphate acyltransferase converts LPA into phosphatidic acid (PA or 1,2-diacyl-sn-glycerol 3-phosphate) by esterifying an acyl-group to the sn-2 position of the glycerol backbone. PA is then transferred to the inner mitochondrial membrane to continue cardiolipin synthesis. Fourth, magnesium-dependent phosphatidate cytidylyltransferase catalyzes the conversion of PA into CDP-diacylglycerol. Fifth, CDP-diacylglycerol--glycerol-3-phosphate 3-phosphatidyltransferase synthesizes phosphatidylglycerophosphate (PGP). Sixth, phosphatidylglycerophosphatase and protein-tyrosine phosphatase dephosphorylates PGP to form phosphatidylglycerol (PG). Last, cardiolipin synthase catalyzes the synthesis of cardiolipin by transferring a phosphatidyl group from a second CDP-diacylglycerol to PG. It requires a divalent metal cation cofactor.

Proteins
Glycerol-3-phosphate dehydrogenase [NAD(+)], cytoplasmic (Gpd1, P13707); Glycerol-3-phosphate dehydrogenase [NAD(+)], cytoplasmic (Gpd1, Q5DTS5); 1-Acyl-sn-glycerol-3-phosphate acyltransferase epsilon (Agpat5, Q9D1E8); 1-acyl-sn-glycerol-3-phosphate acyltransferase epsilon (Agpat5, Q8CGN6); Phosphatidate cytidylyltransferase 2 (Cds2, Q99L43); Phosphatidate cytidylyltransferase 2 (Cds2, Q6NSU1); CDP-diacylglycerol--glycerol-3-phosphate 3-phosphatidyltransferase, mitochondrial (Pgs1, Q8BHF7); CDP-diacylglycerol--glycerol-3-phosphate 3-phosphatidyltransferase, mitochondrial (Pgs1, Q8R4R7); Phosphatidylglycerophosphatase and protein-tyrosine phosphatase 1 (Ptpmt1, Q66GT5); Phosphatidylglycerophosphatase and protein-tyrosine phosphatase 1 (Ptpmt1, Q9D622); Glycerol-3-phosphate acyltransferase; Cardiolipin synthase

Genes in the diagram
Gpam, Crls1

Metabolites
Anteisotridecanoyl-CoA; CDP-DG(a-13:0/i-13:0); Coenzyme A; Cytidine monophosphate; Cytidine triphosphate; Dihydroxyacetone phosphate; Glycerol 3-phosphate; Hydrogen Ion; Isotridecanoyl-CoA; LysoPA(a-13:0/0:0); NAD; NADH; PA(a-13:0/i-13:0); PG(16:0/16:0); PGP(a-13:0/i-13:0); Phosphate; Pyrophosphate; Water

Reactions among these elements
1. Dihydroxyacetone phosphate + NADH => Glycerol 3-phosphate + NAD; enzyme: Glycerol-3-phosphate dehydrogenase [NAD(+)], cytoplasmic (Gpd1)
2. Anteisotridecanoyl-CoA + Glycerol 3-phosphate => Coenzyme A + LysoPA(a-13:0/0:0); enzyme: Glycerol-3-phosphate acyltransferase
3. LysoPA(a-13:0/0:0) + Isotridecanoyl-CoA => PA(a-13:0/i-13:0) + Coenzyme A; enzyme: 1-Acyl-sn-glycerol-3-phosphate acyltransferase epsilon
4. Cytidine triphosphate + PA(a-13:0/i-13:0) => Pyrophosphate + CDP-DG(a-13:0/i-13:0); enzyme: Phosphatidate cytidylyltransferase 2
5. CDP-DG(a-13:0/i-13:0) + Glycerol 3-phosphate => PGP(a-13:0/i-13:0) + Cytidine monophosphate; enzyme: CDP-diacylglycerol--glycerol-3-phosphate 3-phosphatidyltransferase, mitochondrial

References
PMID 3027100, PMID 3755721, PMID 3015943, PMID 1721057, PMID 16682971, PMID 16141072